Sulfur cycle - Capillimicrobium parvum
KEGG pathway sbae01320
Organism: Capillimicrobium parvum (Prokaryotes > Bacteria > Actinomycetota > Capillimicrobium)
Derived from the reference map by orthology, which does not show that the pathway is active here.
Class: Pathway map

Assimilatory sulfate reduction, sulfate => H2S (module M00176, complete in this genome):
(1) Sulfate => Adenylyl sulfate. ATP + Sulfate <=> Diphosphate + Adenylyl sulfate (R00529, EC 2.7.7.4). Catalysed by bifunctional enzyme CysN/CysC: cysNC (DSM104329_05310); sulfate adenylyltransferase subunit 2: cysD (DSM104329_05309).
(2) Adenylyl sulfate => 3'-Phosphoadenylyl sulfate. ATP + Adenylyl sulfate <=> ADP + 3'-Phosphoadenylyl sulfate (R00509, EC 2.7.1.25). Catalysed by bifunctional enzyme CysN/CysC: cysNC.
(3) 3'-Phosphoadenylyl sulfate => Sulfite. Thioredoxin + 3'-Phosphoadenylyl sulfate <=> Thioredoxin disulfide + Sulfite + Adenosine 3',5'-bisphosphate (R02021, EC 1.8.4.8). Catalysed by phosphoadenosine phosphosulfate reductase: cysH (DSM104329_05307).
(4) Sulfite => Hydrogen sulfide. Hydrogen sulfide + 3 NADP+ + 3 H2O <=> Sulfite + 3 NADPH + 3 H+ (R00858, EC 1.8.1.2). Catalysed by sulfite reductase (NADPH) flavoprotein alpha-component: cysJ (DSM104329_03472); sulfite reductase (NADPH) hemoprotein beta-component: cysI (DSM104329_03471).

Further reactions:
  Hydrogen sulfide => L-Cysteine. O-Acetyl-L-serine + Hydrogen sulfide <=> L-Cysteine + Acetate (R00897, EC 2.5.1.47). Catalysed by cysteine synthase: DSM104329_02471, cysK (DSM104329_02634).

Modules complete in this genome:
  Assimilatory sulfate reduction, sulfate => H2S (M00176)
